AGORA2 Arcobacter butzleri RM4018: Lipopolysaccharide biosynthesis
Organism: Arcobacter butzleri RM4018
30 reactions and 16 genes.

- D-Arabinose 5-phosphate + H2O + Phosphoenolpyruvate ⇌ 3-Deoxy-D-manno-octulosonate 8-phosphate + phosphate in the cytosol. 3-deoxy-D-manno-octulosonic-acid 8-phosphate synthease, reversible (EC 2.5.1.55), encoded by g.1095.peg.827.
- H2O + 3-Deoxy-D-manno-octulosonate 8-phosphate → 3-Deoxy-D-manno-2-octulosonate + phosphate in the cytosol. 3-deoxy-manno-octulosonate-8-phosphatase (EC 3.1.3.45), encoded by g.1095.peg.2088.
- CTP + 3-Deoxy-D-manno-2-octulosonate → CMP-3-deoxy-D-manno-octulosonate + Diphosphate in the cytosol. 3-deoxy-manno-octulosonate cytidylyltransferase (EC 2.7.7.38), encoded by g.1095.peg.752 or (g.1095.peg.290 or g.1095.peg.155).
- CMP-3-deoxy-D-manno-octulosonate + KDO-lipid IV(A) ⇌ CMP + H+ + KDO(2)-lipid IV(A) in the cytosol. 3-deoxy-D-manno-octulosonic acid transferase (EC 2.4.99.13), encoded by g.1095.peg.1389.
- Dodecanoyl-ACP (n-C12:0ACP) + KDO(2)-lipid IV(A) → acyl carrier protein + KDO(2)-lipid IV(A) with laurate in the cytosol. Endotoxin Synthesis (lauroyl transferase) (EC 2.3.1.-), encoded by g.1095.peg.335.
- KDO(2)-lipid IV(A) with laurate + Myristoyl-ACP (n-C14:0ACP) → acyl carrier protein + KDO(2)-lipid (A) in the cytosol. Endotoxin Synthesis (myristoyl transferase) (EC 2.3.1.-), no gene assigned.
- ADP-L-glycero-D-manno-heptose + KDO(2)-lipid (A) → ADP + H+ + heptosyl-kdo2-lipidA in the cytosol. heptosyltransferase I (LPS core synthesis) (EC 2.4.1.-), encoded by g.1095.peg.571.
- ADP-L-glycero-D-manno-heptose + heptosyl-kdo2-lipidA → ADP + H+ + heptosyl-heptosyl-kdo2-lipidA in the cytosol. heptosyltransferase II (LPS core synthesis) (EC 2.4.1.-), encoded by g.1095.peg.840 or g.1095.peg.81.
- ATP + heptosyl-heptosyl-kdo2-lipidA → ADP + H+ + phospho-heptosyl-heptosyl-kdo2-lipidA in the cytosol. LPS heptose kinase I (LPS core synthesis) (EC 2.7.1.166), no gene assigned.
- ADP-L-glycero-D-manno-heptose + phospho-heptosyl-heptosyl-kdo2-lipidA → ADP + H+ + heptosyl-phospho-heptosyl-heptosyl-kdo2-lipidA in the cytosol. heptosyltransferase III (LPS core synthesis) (EC 2.4.1.-), no gene assigned.
- ATP + heptosyl-phospho-heptosyl-heptosyl-kdo2-lipidA → ADP + H+ + phospho-heptosyl-phospho-heptosyl-heptosyl-kdo2-lipidA in the cytosol. LPS heptose kinase II (LPS core synthesis) (EC 2.7.1.167), no gene assigned.
- CMP-3-deoxy-D-manno-octulosonate + phospho-heptosyl-phospho-heptosyl-heptosyl-kdo2-lipidA → CMP + H+ + kdo-phospho-heptosyl-phospho-heptosyl-heptosyl-kdo2-lipidA in the cytosol. 3-deoxy-D-manno-octulosonic acid transferase III (LPS core biosynthesis) (EC 2.4.99.12), no gene assigned.
- dTDP-L-rhamnose + kdo-phospho-heptosyl-phospho-heptosyl-heptosyl-kdo2-lipidA → dTDP + H+ + inner core oligosaccharide lipid A (E coli) in the cytosol. rhamnosyltransferase I (LPS core biosynthesis) (EC 2.4.1.-), no gene assigned.
- inner core oligosaccharide lipid A (E coli) + UDPglucose → glucosyl-inner core oligosaccharide lipid A + H+ + UDP in the cytosol. glucosyltransferase I (LPS core synthesis) (EC 2.4.1.-), no gene assigned.
- glucosyl-inner core oligosaccharide lipid A + UDPglucose → galactosyl-glucosyl-inner core oligosaccharide lipid A + H+ + UDP in the cytosol. galactosyltransferase I (LPS core synthesis) (EC 2.4.1.-), no gene assigned.
- galactosyl-glucosyl-inner core oligosaccharide lipid A + UDPglucose → glucosyl-galactosyl-glucosyl-inner core oligosaccharide lipid A + H+ + UDP in the cytosol. glucosyltransferase II (LPS core synthesis) (EC 2.4.1.-), no gene assigned.
- glucosyl-galactosyl-glucosyl-inner core oligosaccharide lipid A + UDPglucose → glucosyl-glucosyl-galactosyl-glucosyl-inner core oligosaccharide lipid A + H+ + UDP in the cytosol. glucosyltransferase III (LPS core synthesis) (EC 2.4.1.-), no gene assigned.
- ADP-L-glycero-D-manno-heptose + glucosyl-glucosyl-galactosyl-glucosyl-inner core oligosaccharide lipid A → ADP + core oligosaccharide lipid A + H+ in the cytosol. heptosyltransferase IV (LPS core synthesis) (EC 2.4.1.56), no gene assigned.
- CMP-3-deoxy-D-manno-octulosonate + 2,3,23-Tetrakis(beta-hydroxymyristoyl)-D-glucosaminyl-1,6-beta-D-glucosamine 1,4-bisphosphate → CMP + H+ + KDO-lipid IV(A) in the cytosol. 3-deoxy-D-manno-octulosonic acid transferase (EC 2.4.99.12), encoded by g.1095.peg.1389.
- Sedoheptulose 7-phosphate ⇌ D-Glycero-D-manno-heptose 7-phosphate in the cytosol. sedoheptulose 7-phosphate isomerase (reversible) (EC 5.3.1.-), no gene assigned.
- ATP + D-Glycero-D-manno-heptose 7-phosphate → ADP + D-Glycero-D-manno-heptose 1,7-bisphosphate + H+ in the cytosol. D-glycero-D-manno-heptose 7-phosphate kinase (EC 2.7.1.167, 2.7.7.70), no gene assigned.
- D-Glycero-D-manno-heptose 1,7-bisphosphate + H2O → D-Glycero-D-manno-heptose 1-phosphate + phosphate in the cytosol. D-glycero-D-manno-heptose 1,7-bisphosphate phosphatase (EC 3.1.3.82, 3.1.3.83), encoded by g.1095.peg.138.
- ATP + D-Glycero-D-manno-heptose 1-phosphate + H+ → ADP-D-glycero-D-manno-heptose + Diphosphate in the cytosol. D-glycero-D-manno-hepose 1-phosphate adenyltransferase (EC 2.7.1.167, 2.7.7.70), no gene assigned.
- ADP-D-glycero-D-manno-heptose → ADP-L-glycero-D-manno-heptose in the cytosol. ADP-D-glycero-D-manno-heptose epimerase (EC 5.1.3.20), encoded by g.1095.peg.117.
- dTDP-4-dehydro-6-deoxy-L-mannose(2-) + H+ + NADPH ⇌ dTDP-L-rhamnose + NADP+ in the cytosol. dTDP-4-dehydrorhamnose reductase, reversible (EC 1.1.1.133), no gene assigned.
- H2O + UDP-3-O-(3-hydroxytetradecanoyl)-N-acetylglucosamine → Acetate + UDP-3-O-(3-hydroxytetradecanoyl)-D-glucosamine in the cytosol. UDP-3-O-acetylglucosamine deacetylase (EC 3.5.1.108), encoded by g.1095.peg.1918.
- (R)-3-Hydroxytetradecanoyl-[acyl-carrier protein] + UDP-3-O-(3-hydroxytetradecanoyl)-D-glucosamine → acyl carrier protein + H+ + UDP-2,3-bis(3-hydroxytetradecanoyl)glucosamine in the cytosol. UDP-3-O-(3-hydroxymyristoyl)glucosamine acyltransferase (EC 2.3.1.191), encoded by g.1095.peg.309.
- 2,3-Bis(3-hydroxytetradecanoyl)-beta-D-glucosaminyl 1-phosphate + UDP-2,3-bis(3-hydroxytetradecanoyl)glucosamine → H+ + Lipid A Disaccharide + UDP in the cytosol. Lipid A disaccaride synthase (EC 2.4.1.182), encoded by g.1095.peg.1671.
- ATP + Lipid A Disaccharide → ADP + H+ + 2,3,23-Tetrakis(beta-hydroxymyristoyl)-D-glucosaminyl-1,6-beta-D-glucosamine 1,4-bisphosphate in the cytosol. Tetraacyldisaccharide 4kinase (EC 2.7.1.130), encoded by g.1095.peg.68.
- H2O + UDP-2,3-bis(3-hydroxytetradecanoyl)glucosamine → 2 H+ + 2,3-Bis(3-hydroxytetradecanoyl)-beta-D-glucosaminyl 1-phosphate + UMP in the cytosol. UDP-sugar hydrolase (EC 3.6.1.45), no gene assigned.